Inositol phosphate metabolism in Escherichia coli DEC10A
Subsystem of AGORA2 Escherichia coli DEC10A, a genome-scale metabolic model of Escherichia coli DEC10A, version 2.01. It holds 8 reactions and 8 genes.

- H2O + 1-phosphatidyl-1D-myo-inositol 3,4-bisphosphate(5-) → 1-phosphatidyl-1D-myo-inositol 3-phosphate(3-) + phosphate in the cytosol. 1-Phosphatidyl-1D-Myo-Inositol-3, 4-Bisphosphate 4-Phosphohydrolase (EC 3.1.3.66), encoded by BD17_RS26915. Rhea 17196; KEGG R07299.
- ATP + 1D-myo-inositol 1,4,5-trisphosphate(6-) → ADP + H+ + 1D-myo-inositol 1,3,4,5-tetrakisphosphate(8-) in the cytosol. Inositol-1, 4, 5-Trisphosphate 3-Kinase, encoded by WP_000570540.1 or BD17_RS05755. MetaNetX MNXR101564.
- H2O + 1D-myo-inositol 1-phosphate(2-) → myo-inositol + phosphate in the cytosol. Myo-Inositol 1-Phosphatase (EC 3.1.3.25), encoded by BD17_RS16960. Rhea 27673; KEGG R01185; MetaNetX MNXR101570.
- H2O + 1D-myo-Inositol 3,4-bisphosphate → 1D-myo-inositol 3-phosphate(2-) + phosphate in the cytosol. Inositol-3, 4-Bisphosphate 4-Phosphatase (EC 3.1.3.66), encoded by BD17_RS26915. MetaNetX MNXR100776.
- H2O + 1D-myo-inositol 3-phosphate(2-) → myo-inositol + phosphate in the cytosol. Myo-Inositol 3-Phosphatase (EC 3.1.3.25), encoded by BD17_RS16960. Rhea 30742; KEGG R01187; MetaNetX MNXR101574.
- H2O + 1D-myo-inositol 4-phosphate(2-) → myo-inositol + phosphate in the cytosol. Myo-Inositol 4-Phosphatase (EC 3.1.3.25), encoded by BD17_RS16960. Rhea 30738; KEGG R01186; MetaNetX MNXR101579.
- H2O + myo-inositol hexakisphosphate(12-) ⇌ myo-inositol 1,3,4,5,6-pentakisphosphate(10-) + phosphate in the cytosol. myo-Inositol-hexakisphosphate 6-phosphohydrolase, encoded by WP_001132956.1 or BD17_RS00590.
- ATP + 1-phosphatidyl-1D-myo-inositol 4-phosphate(3-) ⇌ ADP + H+ + phosphatidylinositol 4,5-bisphosphate in the cytosol. ATP:1-phosphatidyl-1D-myo-inositol-4-phosphate 5-phosphotransferase, encoded by WP_000818618.1 or WP_000193393.1.

Genes: BD17_RS26915, WP_000570540.1, BD17_RS05755, BD17_RS16960, WP_001132956.1, BD17_RS00590, WP_000818618.1, WP_000193393.1